CDP-4-dehydro-3,6-dideoxy-D-glucose biosynthesis in an organism or community that the file does not name
Subsystem of bin_023 (David-Lee86/min-com-choc), a genome-scale metabolic model of an organism or community that the file does not name. It holds 3 reactions and 2 genes.

- H+ + α-D-glucopyranose 1-phosphate + CTP -> CDP-α-D-glucose + diphosphate in the cytosol. CTP:D-glucose-1-phosphate cytidylyltransferase, no gene assigned.
- CDP-α-D-glucose -> H2O + CDP-4-dehydro-6-deoxy-α-D-glucose in the cytosol. CDPglucose 4,6-hydro-lyase, no gene assigned.
- CDP-4-dehydro-6-deoxy-α-D-glucose + NAD(P)H + H+ -> CDP-4-dehydro-3,6-dideoxy-α-D-glucose + NAD(P)+ + H2O in the cytosol. CDP-4-dehydro-3,6-dideoxy-D-glucose:NAD+ 3-oxydoreductase, encoded by (bin_023_contig38_6158_6598_+) or (bin_023_contig38_6609_6857_+).

Genes: bin_023_contig38_6158_6598_+, bin_023_contig38_6609_6857_+